Nicotinate and nicotinamide metabolism in an organism or community that the file does not name
Subsystem of iguanae_protein (tomstoten/bionetwork_project), a genome-scale metabolic model of an organism or community that the file does not name. It holds 7 reactions and 6 genes.
The model file names no subsystems; reactions are grouped by the subsystem or pathway that their identifiers have in BiGG, VMH, KEGG or MetaCyc, so a group may be only a fragment of its pathway.
Gene identifiers with a prefix, such as mbh:MMB_0550, appear to be sequence matches in KEGG and can belong to other species.

1. Nicotinate D-ribonucleoside:orthophosphate ribosyltransferase (rxn01647_c), EC 2.4.2.1
   Nicotinate D-ribonucleoside + Phosphate <-> Niacin + H+ + Ribose 1-phosphate  (cytosol)
   Genes: mbh:MMB_0550

2. Nicotinate Phosphoribosyltransferase (rxn31946_c), EC 2.4.2.11
   Nicotinate ribonucleotide + PPi <-> PRPP + Niacin  (cytosol)
   Genes: aaxa:NCTC10138_01451 or mpu:MYPU_4830

3. N-Ribosylnicotinamide:orthophosphate ribosyltransferase (rxn01646_c), EC 2.4.2.1
   N-Ribosylnicotinamide + Phosphate <-> Nicotinamide + H+ + Ribose 1-phosphate  (cytosol)
   Genes: mbh:MMB_0550

4. Atp:Nicotinamide-Nucleotide Adenylyltransferase, Nucleus (rxn35311_c), EC 2.7.7.1, 2.7.7.18
   ATP + Nicotinamide ribonucleotide <-> NAD + PPi  (cytosol)
   Genes: mat:MARTH_orf187

5. Nicotinamide-D-ribonucleotide amidohydrolase (rxn01669_c), EC 3.5.1.42
   H2O + Nicotinamide ribonucleotide <-> NH3 + Nicotinate ribonucleotide  (cytosol)
   Genes: mpu:MYPU_3270

6. Atp:Nicotinamide-Nucleotide Adenylyltransferase, Nucleus (rxn35310_c), EC 2.7.7.1, 2.7.7.18
   ATP + Nicotinate ribonucleotide -> Deamido-NAD + PPi  (cytosol)
   Genes: mat:MARTH_orf187

7. Nad(+) Synthetase (rxn32216_c), EC 6.3.1.5, 6.3.5.1
   ATP + NH3 + Deamido-NAD -> NAD + PPi + AMP + 2 H+  (cytosol)
   Genes: mhr:MHR_0509

Genes: mbh:MMB_0550, aaxa:NCTC10138_01451, mpu:MYPU_4830, mat:MARTH_orf187, mpu:MYPU_3270, mhr:MHR_0509